Arginine and proline metabolism in Anaerofustis stercorihominis DSM 17244
Subsystem of 445971.6 (emmamglass/ProbioticsAndWomensHealth), a genome-scale metabolic model of Anaerofustis stercorihominis DSM 17244. It holds 23 reactions and 24 genes.
The model file names no subsystems; reactions are grouped by the subsystem or pathway that their identifiers have in BiGG, VMH, KEGG or MetaCyc, so a group may be only a fragment of its pathway.
Identifiers like btt:HD73_0482 are KEGG genes, often of other species, which seem to stand in for this genome's matching genes.

- O2 + gamma-L-Glutamylputrescine + H2O -> gamma-glutamyl-gamma-butyraldehyde + NH3 + H2O2 in the cytosol. rxn05124 (EC 1.4.3.-, 1.4.3.M3), encoded by btt:HD73_0482.
- 2-Oxoglutarate + (2S,4R)-2-amino-4-hydroxypentanedioate <-> L-Glutamate + (2R)-2-hydroxy-4-oxopentanedioate in the cytosol. L-erythro-4-Hydroxyglutamate:2-oxoglutarate aminotransferase (EC 2.6.1.1, 2.6.1.23), encoded by tte:TTE1206 or cazo:G3A45_01290.
- Acetyl-CoA + L-Glutamate -> CoA + H+ + N-Acetyl-L-glutamate in the cytosol. Amino-Acid N-Acetyltransferase (EC 2.3.1.1), encoded by dsy:DSY1415 or awo:Awo_c13560.
- N-Acetyl-L-glutamate + ATP <-> n-acetylglutamyl-phosphate + ADP in the cytosol. ACETYLGLUTKIN-RXN (EC 2.7.2.8), encoded by cbar:PATL70BA_2954.
- NADPH + H+ + n-acetylglutamyl-phosphate <-> 2-Acetamido-5-oxopentanoate + NADP + Phosphate in the cytosol. N-Acetyl-G-Glutamyl-Phosphate Reductase, Irreversible, Mitochondrial (EC 1.2.1.38), encoded by emt:CPZ25_003330.
- 2-Oxoglutarate + N-Acetylornithine <-> L-Glutamate + 2-Acetamido-5-oxopentanoate in the cytosol. 2-N-acetyl-L-ornithine:2-oxoglutarate 5-aminotransferase (EC 2.6.1.11), encoded by loki:Lokiarch_44760.
- ATP + L-Glutamate <-> ADP + L-Glutamyl 5-phosphate in the cytosol. ATP-L-glutamate 5-phosphotransferase (EC 2.7.2.11), encoded by cbk:CLL_A0062.
- L-Glutamyl 5-phosphate + NADPH + H+ -> L-Glutamate5-semialdehyde + NADP + Phosphate in the cytosol. Glutamate-5-Semialdehyde Dehydrogenase, Glyoxysome (EC 1.2.1.41), encoded by ccel:CCDG5_0515.
- N-Acetylornithine + L-Glutamate <-> Ornithine + N-Acetyl-L-glutamate in the cytosol. 2-N-acetyl-L-ornithine:L-glutamate N-acetyltransferase (EC 2.3.1.35), encoded by awo:Awo_c13560.
- Ornithine + H+ -> CO2 + Putrescine in the cytosol. Ornithine Decarboxylase (EC 4.1.1.17), encoded by nsh:GXM_10276.
- Putrescine + Acetyl-CoA -> N-Acetylputrescine + CoA + H+ in the cytosol. Acetyl-Coa:Putrescine N-Acetyltransferase (EC 2.3.1.57), encoded by bko:CKF48_12830 or hall:LC1Hm_2442 or cbut:ATN24_01535.
- Ornithine + Carbamoylphosphate -> Phosphate + H+ + Citrulline in the cytosol. Carbamoyl-phosphate:L-ornithine carbamoyltransferase (EC 2.1.3.3), encoded by cazo:G3A45_12230 or rgn:RGna_12855.
- L-Arginine + H2O -> Citrulline + NH3 in the cytosol. ARGININE-DEIMINASE-RXN (EC 3.5.3.6), encoded by emt:CPZ25_015410.
- 4-Guanidinobutanamide + H2O -> 4-Guanidinobutanoate + NH3 in the cytosol. 4-Guanidinobutanamide amidohydrolase (EC 3.5.1.4), encoded by vei:Veis_0353 or lagg:B0E33_10030.
- H2O + 4-Guanidinobutanoate -> Urea + GABA in the cytosol. 4-Guanidinobutanoate amidinohydrolase (EC 3.5.3.7), encoded by cbol:CGC65_05480.
- 4-Aminobutanal + H2O + NADP <-> GABA + NADPH + 2 H+ in the cytosol. 4-Aminobutyraldehyde:NAD+ oxidoreductase (EC 1.2.1.3), encoded by aarg:Aargi30884_10040.
- H2O + NAD + 4-Aminobutanal <-> NADH + 2 H+ + GABA in the cytosol. 1-pyrroline dehydrogenase (EC 1.2.1.-, 1.2.1.19, 1.2.1.3), encoded by aarg:Aargi30884_10040.
- N4-Acetylaminobutanal + H2O + NAD <-> 4-Acetamidobutanoate + NADH + 2 H+ in the cytosol. N4-Acetylaminobutanal:NAD+ oxidoreductase (EC 1.2.1.3), encoded by aarg:Aargi30884_10040.
- L-Proline + NADP <-> 1-Pyrroline-5-carboxylate + NADPH + 2 H+ in the cytosol. 1-pyrroline-5-carboxylate reductase (EC 1.5.1.2), encoded by psor:RSJ16_12035 or fpla:A4U99_07255.
- NAD + L-Proline <-> NADH + 2 H+ + 1-Pyrroline-5-carboxylate in the cytosol. 1-pyrroline-5-carboxylate reductase (EC 1.5.1.2), encoded by psor:RSJ16_12035 or fpla:A4U99_07255.
- trans-4-Hydroxy-L-proline + NAD <-> 3-Hydroxy-L-1-pyrroline-5-carboxylate + NADH + 2 H+ in the cytosol. HPROa (EC 1.5.1.2), encoded by psor:RSJ16_12035 or fpla:A4U99_07255.
- NADP + trans-4-Hydroxy-L-proline <-> NADPH + 2 H+ + 3-Hydroxy-L-1-pyrroline-5-carboxylate in the cytosol. L-hydroxyproline dehydrogenase (NADP) (EC 1.5.1.2), encoded by psor:RSJ16_12035 or fpla:A4U99_07255.
- 5-Aminopentanoate + (R)-Lipoic acid <-> D-Proline + Dihydrolipoate in the cytosol. 5-Aminopentanoate:lipoate oxidoreductase (cyclizing) (EC 1.21.4.1), encoded by prj:NCTC6933_03276.